Model Exported from COBRA Toolbox (Ampholyt/ppa-yli-comparison): genome-scale metabolic model of Yarrowia lipolytica CLIB122
File iMK735_corr.xml in the GitHub repository Ampholyt/ppa-yli-comparison.

The model has 1342 reactions, 1115 metabolites and 735 genes. Metabolites by compartment: cytoplasm 608, mitochondrion 216, extracellular 134, peroxisome 83, nucleus 34, Golgi 16, endoplasmic_reticulum 14, vacuole 10.

Subsystems (reactions, genes):
- Exchange: 121, 23
- Transport Extracellular: 116, 95
- Transport Mitochondrial: 100, 11
- Nucleotide Salvage Pathway: 74, 22
- Fatty Acid Biosynthesis: 67, 22
- Tyrosine Tryptophan and Phenylalanine Metabolism: 55, 37
- Purine and Pyrimidine Biosynthesis: 52, 35
- G group1: 50, 0
- Fatty Acid Degradation: 42, 12
- Transport Peroxisomal: 41, 6
- Arginine and Proline Metabolism: 38, 29
- Phospholipid Biosynthesis: 35, 25
- Sphingolipid Metabolism: 31, 9
- Folate Metabolism: 29, 16
- Sterol Biosynthesis: 29, 22
- Valine Leucine and Isoleucine Metabolism: 24, 12
- GlycolysisGluconeogenesis: 24, 20
- Transport Nuclear: 23, 0
- Glycine and Serine Metabolism: 20, 16
- Threonine and Lysine Metabolism: 19, 16
- NAD Biosynthesis: 19, 8
- Alternate Carbon Metabolism: 17, 23
- Oxidative Phosphorylation: 17, 95
- Methionine Metabolism: 16, 13
- Histidine Metabolism: 16, 16
- Alanine and Aspartate Metabolism: 15, 13
- Pantothenate and CoA Biosynthesis: 15, 10
- Other Amino Acid Metabolism: 14, 17
- Glutamate metabolism: 14, 17
- Citric Acid Cycle: 14, 18
- Thiamine Metabolism: 14, 10
- Galactose metabolism: 13, 5
- Pentose Phosphate Pathway: 13, 12
- Riboflavin Metabolism: 12, 12
- Glycerolipid Metabolism: 11, 21
- Transport Endoplasmic Reticular: 10, 0
- Quinone Biosynthesis: 10, 17
- Pyruvate Metabolism: 9, 7
- Cysteine Metabolism: 9, 9
- Porphyrin and Chlorophyll Metabolism: 9, 9
- Pyridoxine Metabolism: 9, 3
- Alcane catabolism: 9, 10
- Anaplerotic reactions: 8, 7
- Glutamine Metabolism: 7, 8
- Transport Vacuolar: 7, 0
- Glycoprotein Metabolism: 7, 7
- biomass: 7, 0
- Fructose and Mannose Metabolism: 5, 7
- Transport Golgi Apparatus: 4, 0
- Nitrogen Metabolism: 3, 3
- Arabinose Metabolism: 3, 3
- Reactions with no subsystem: 3, 0
- Xylose Metabolism: 3, 3
- Starch and Sucrose Metabolism: 2, 1
- Asparagine metabolism: 2, 2
- Methane Metabolism: 2, 9
- Aminosugar Metabolism: 1, 1
- Glucosamine Metabolism: 1, 1
- Mannitol Metabolism: 1, 0
- Transport peroxisomal: 1, 0

Biomass reaction biomass yarrowia 0.4% bal YL: 1.1348 1 3 beta D Glucan + 0.4588 L_Alanine + 0.046 AMP + 0.1607 L_Arginine + 0.1017 L_Asparagine + 0.2975 L_Aspartate + 17.05 ATP + 0.0447 CMP + 0.0066 L_Cysteine + 0.0036 dAMP + 0.0024 dCMP + 0.0024 dGMP + 0.0036 dTMP + 0.0007 Ergosterol + 0.1054 L_Glutamine + 0.3018 L_Glutamate + 0.2904 Glycine + 0.5185 Glycogen + 0.046 GMP + 17.05 H2O + 0.0663 L_Histidine + 0.1927 L_Isoleucine + 0.2964 L_Leucine + 0.2862 L_Lysine + 0.8079 Mannan + 0.0507 L_Methionine + 6e-06 Phosphatidate yeast specific + 6e-05 Phosphatidylcholine yeast specific + 4.5e-05 phosphatidylethanolamine yeast specific + 0.1339 L_Phenylalanine + 0.1647 L_Proline + 1.7e-05 phosphatidylserine yeast specific + 5.3e-05 phosphatidyl 1D myo inositol yeast specific + 0.1854 L_Serine + 0.02 Sulfate + 0.1914 L_Threonine + 0.0234 Trehalose + 6.6e-05 triglyceride yeast specific + 0.0284 L_Tryptophan + 0.102 L_Tyrosine + 0.0599 UMP + 0.2646 L_Valine + 0.0015 zymosterol => 17.05 ADP + 17.05 H + 17.05 Phosphate

Biomass reaction biomass yarrowia 1.3% bal YL: 1.16963 1 3 beta D Glucan + 0.47277 L_Alanine + 0.0474 AMP + 0.16559 L_Arginine + 0.1048 L_Asparagine + 0.30656 L_Aspartate + 17.05 ATP + 0.04606 CMP + 0.0068 L_Cysteine + 0.00371 dAMP + 0.00247 dCMP + 0.00247 dGMP + 0.00371 dTMP + 0.00072 Ergosterol + 0.10861 L_Glutamine + 0.31099 L_Glutamate + 0.29924 Glycine + 0.53429 Glycogen + 0.0474 GMP + 17.05 H2O + 0.06832 L_Histidine + 0.19857 L_Isoleucine + 0.30543 L_Leucine + 0.29492 L_Lysine + 0.8325 Mannan + 0.05224 L_Methionine + 1e-05 Phosphatidate yeast specific + 6e-05 Phosphatidylcholine yeast specific + 5e-05 phosphatidylethanolamine yeast specific + 0.13798 L_Phenylalanine + 0.16972 L_Proline + 2e-05 phosphatidylserine yeast specific + 5e-05 phosphatidyl 1D myo inositol yeast specific + 0.19105 L_Serine + 0.02061 Sulfate + 0.19723 L_Threonine + 0.02441 Trehalose + 0.00016 triglyceride yeast specific + 0.02926 L_Tryptophan + 0.10511 L_Tyrosine + 0.06172 UMP + 0.27266 L_Valine + 0.00155 zymosterol => 17.05 ADP + 17.05 H + 17.05 Phosphate